Transport in Eubacterium ventriosum
Subsystem of 39496.0 (lanl/friendlyNets), a genome-scale metabolic model of Eubacterium ventriosum. It holds 98 reactions and 77 genes.
The model file names no subsystems; reactions are grouped by the subsystem or pathway that their identifiers have in BiGG, VMH, KEGG or MetaCyc, so a group may be only a fragment of its pathway.

1. D-galactose transport via ABC system
   Galactose [extracellular space] + H2O [cytosol] + ATP [cytosol] -> Galactose [cytosol] + ADP [cytosol] + Phosphate [cytosol] + H+ [cytosol]
   Genes: NQ558_RS02720 [WP_005361352.1] or NQ558_RS02710 [WP_005361355.1] or NQ558_RS02740 [WP_005361340.1] or NQ558_RS02715 [WP_005361354.1]

2. L-methionine R-oxide transport via ABC system
   L-methionine R-oxide [extracellular space] + H2O [cytosol] + ATP [cytosol] -> L-methionine R-oxide [cytosol] + ADP [cytosol] + Phosphate [cytosol] + H+ [cytosol]
   Genes: NQ558_RS05065 [WP_005359053.1] and NQ558_RS05070 [WP_040445969.1]

3. Lead (Pb+2) ABC transporter
   Pb [cytosol] + H2O [cytosol] + ATP [cytosol] -> Pb [extracellular space] + ADP [cytosol] + Phosphate [cytosol] + H+ [cytosol]
   Genes: NQ558_RS00930 [WP_005362596.1] or NQ558_RS00915 [WP_005362599.1] or NQ558_RS08835 [WP_005358519.1]

4. oligopeptide-transporting ATPase, EC 3.6.3.23, 3.A.1.5.-
   L-alanylglycine [extracellular space] + H2O [cytosol] + ATP [cytosol] -> L-alanylglycine [cytosol] + ADP [cytosol] + Phosphate [cytosol] + H+ [cytosol]
   Genes: NQ558_RS00670 [WP_040446161.1]

5. Dipeptide transport via ABC system (ala-thr), EC 3.A.1.5.-
   ala-L-Thr-L [extracellular space] + H2O [cytosol] + ATP [cytosol] -> ala-L-Thr-L [cytosol] + ADP [cytosol] + Phosphate [cytosol] + H+ [cytosol]
   Genes: NQ558_RS00670 [WP_040446161.1]

6. Dipeptide transport via ABC system (ala-glu), EC 3.A.1.5.-
   ala-L-glu-L [extracellular space] + H2O [cytosol] + ATP [cytosol] -> ala-L-glu-L [cytosol] + ADP [cytosol] + Phosphate [cytosol] + H+ [cytosol]
   Genes: NQ558_RS00670 [WP_040446161.1]

7. salicin transport via PEP:Pyr PTS
   Salicin [extracellular space] + Phosphoenolpyruvate [cytosol] <-> Salicin-6P [cytosol] + Pyruvate [cytosol]
   Genes: ptsP [WP_005361900.1] and NQ558_RS12655 [WP_040446906.1] and NQ558_RS10545 [WP_005360532.1]

8. D-glucosamine transport via PEP:Pyr PTS
   GLUM [extracellular space] + Phosphoenolpyruvate [cytosol] <-> D-Glucosamine phosphate [cytosol] + Pyruvate [cytosol]
   Genes: ptsP [WP_005361900.1] and NQ558_RS12655 [WP_040446906.1]

9. D-fructose transport via PEP:Pyr PTS
   D-Fructose [extracellular space] + Phosphoenolpyruvate [cytosol] <-> D-fructose-1-phosphate [cytosol] + Pyruvate [cytosol]
   Genes: NQ558_RS06140 [WP_040447316.1] or (ptsP [WP_005361900.1] and NQ558_RS12655 [WP_040446906.1]) or NQ558_RS06140 [WP_040447316.1] or NQ558_RS06140 [WP_040447316.1]

10. mannitol transport via PEP:Pyr PTS
   D-Mannitol [extracellular space] + Phosphoenolpyruvate [cytosol] <-> D-mannitol-1-phosphate [cytosol] + Pyruvate [cytosol]
   Genes: ptsP [WP_005361900.1] and NQ558_RS12655 [WP_040446906.1]

11. maltose transport via PEP:Pyr PTS
   Maltose [extracellular space] + Phosphoenolpyruvate [cytosol] <-> maltose-6-phosphate [cytosol] + Pyruvate [cytosol]
   Genes: ptsP [WP_005361900.1] and NQ558_RS12655 [WP_040446906.1]

12. sucrose transport via PEP:Pyr PTS
   Sucrose [extracellular space] + Phosphoenolpyruvate [cytosol] <-> 6-Phosphosucrose [cytosol] + Pyruvate [cytosol]
   Genes: ptsP [WP_005361900.1] and NQ558_RS12655 [WP_040446906.1]

13. Galactitol transport via PEP:Pyr PTS
   Dulcose [extracellular space] + Phosphoenolpyruvate [cytosol] <-> Galactitol 1-phosphate [cytosol] + Pyruvate [cytosol]
   Genes: ptsP [WP_005361900.1] and NQ558_RS12655 [WP_040446906.1] and NQ558_RS11055 [WP_005360308.1]

14. N-Acetyl-D-glucosamine transport via PEP:Pyr PTS
   N-Acetyl-D-glucosamine [extracellular space] + Phosphoenolpyruvate [cytosol] <-> Pyruvate [cytosol] + N-Acetyl-D-glucosamine 6-phosphate [cytosol]
   Genes: ptsP [WP_005361900.1] and NQ558_RS12655 [WP_040446906.1]

15. arbutin transport via PEP:Pyr PTS
   Ursin [extracellular space] + Phosphoenolpyruvate [cytosol] <-> Arbutin-6P [cytosol] + Pyruvate [cytosol]
   Genes: ptsP [WP_005361900.1] and NQ558_RS12655 [WP_040446906.1] and NQ558_RS10545 [WP_005360532.1]

16. Lactose transport via PEP:Pyr PTS
   LACT [extracellular space] + Phosphoenolpyruvate [cytosol] <-> Lactose-6-phosphate [cytosol] + Pyruvate [cytosol]
   Genes: NQ558_RS10635 [WP_005360482.1]

17. D-sorbitol transport via PEP:Pyr PTS (periplasm)
   Sorbitol [extracellular space] + Phosphoenolpyruvate [cytosol] <-> Sorbitol 6-phosphate [cytosol] + Pyruvate [cytosol]
   Genes: ptsP [WP_005361900.1] and NQ558_RS12655 [WP_040446906.1]

18. D-mannose transport via PEP:Pyr PTS
   D-Mannose [extracellular space] + Phosphoenolpyruvate [cytosol] <-> D-mannose-6-phosphate [cytosol] + Pyruvate [cytosol]
   Genes: ptsP [WP_005361900.1] and NQ558_RS12655 [WP_040446906.1]

19. D-glucose transport via PEP:Pyr PTS
   D-Glucose [extracellular space] + Phosphoenolpyruvate [cytosol] <-> Pyruvate [cytosol] + D-glucose-6-phosphate [cytosol]
   Genes: NQ558_RS02045 [WP_005361902.1] or NQ558_RS07210 [WP_005363949.1] or (ptsP [WP_005361900.1] and NQ558_RS12655 [WP_040446906.1])

20. trehalose transport via PEP:Pyr PTS
   TRHL [extracellular space] + Phosphoenolpyruvate [cytosol] <-> Trehalose 6-phosphate [cytosol] + Pyruvate [cytosol]
   Genes: ptsP [WP_005361900.1] and NQ558_RS12655 [WP_040446906.1]

21. cellobiose transport via PEP:Pyr PTS
   CELB [extracellular space] + Phosphoenolpyruvate [cytosol] <-> Pyruvate [cytosol] + cellobiose 6-phoshate [cytosol]
   Genes: NQ558_RS10640 [WP_005360480.1] or NQ558_RS10625 [WP_040446341.1] or NQ558_RS10620 [WP_005360493.1]

22. Na+/Proline-L symporter
   L-Proline [extracellular space] + Na+ [extracellular space] <-> L-Proline [cytosol] + Na+ [cytosol]
   Genes: NQ558_RS06745 [WP_005363726.1] or NQ558_RS01165 [WP_005362519.1]

23. Cadmium-translocating P-type ATPase, EC 3.6.3.3, 3.6.3.46, 3.A.3.-.-
   Cd2+ [cytosol] + H2O [cytosol] + ATP [cytosol] -> Cd2+ [extracellular space] + ADP [cytosol] + Phosphate [cytosol] + H+ [cytosol]
   Genes: NQ558_RS00930 [WP_005362596.1] or NQ558_RS00915 [WP_005362599.1] or NQ558_RS08835 [WP_005358519.1]

24. monosaccharide-transporting ATPase, EC 3.6.3.17, 7.5.2.i
   D-Allose [extracellular space] + H2O [cytosol] + ATP [cytosol] -> D-Allose [cytosol] + ADP [cytosol] + Phosphate [cytosol] + H+ [cytosol]
   Genes: NQ558_RS02755 [WP_005361330.1]

25. Na+/glutamate symport
   L-Glutamate [extracellular space] + Na+ [extracellular space] <-> L-Glutamate [cytosol] + Na+ [cytosol]
   Genes: gltS [WP_005360340.1]

26. calcium transport in/out via proton antiporter, EC 2.A.19.-.-
   Ca2+ [cytosol] + H+ [extracellular space] <-> Ca2+ [extracellular space] + H+ [cytosol]
   Genes: NQ558_RS04400 [WP_005363167.1]

27. chromate transport out via proton antiport, EC 2.A.51.-.-
   chromate [cytosol] + H+ [extracellular space] <-> chromate [extracellular space] + H+ [cytosol]
   Genes: NQ558_RS06800 [WP_005363745.1] or NQ558_RS06795 [WP_259907373.1]

28. oligopeptide-transporting ATPase, EC 3.6.3.23, 3.A.1.5.-
   Cys-Gly [extracellular space] + H2O [cytosol] + ATP [cytosol] -> Cys-Gly [cytosol] + ADP [cytosol] + Phosphate [cytosol] + H+ [cytosol]
   Genes: NQ558_RS00660 [WP_005359821.1] or NQ558_RS00665 [WP_040446163.1] or NQ558_RS00670 [WP_040446161.1]

29. Ammonia transport via diffusion
   NH3 [extracellular space] <-> NH3 [cytosol]
   Genes: NQ558_RS05460 [WP_156774941.1] or NQ558_RS10970 [WP_005360350.1]

30. potassium irreversible transport via proton symporter, EC 2.A.37.-.-
   K+ [extracellular space] + H+ [extracellular space] <-> K+ [cytosol] + H+ [cytosol]
   Genes: NQ558_RS12955 [WP_040446918.1] or trkA [WP_117969941.1]

31. oligopeptide-transporting ATPase, EC 3.6.3.23, 3.A.1.5.-
   Gly-Met [extracellular space] + H2O [cytosol] + ATP [cytosol] -> Gly-Met [cytosol] + ADP [cytosol] + Phosphate [cytosol] + H+ [cytosol]
   Genes: NQ558_RS00670 [WP_040446161.1]

32. phosphate-transporting ATPase, EC 3.6.3.27, 3.A.1.7.-, 7.3.2.1
   Phosphate [extracellular space] + H2O [cytosol] + ATP [cytosol] -> ADP [cytosol] + 2 Phosphate [cytosol] + H+ [cytosol]
   Genes: pstB [WP_005359794.1] or NQ558_RS00980 [WP_005362577.1] or NQ558_RS07225 [WP_005363956.1] or NQ558_RS09665 [WP_005360920.1] or NQ558_RS13100 [WP_005362311.1] or NQ558_RS07690 [WP_005362987.1] or pstA [WP_005359792.1] or WP_040446159.1 or WP_040446157.1

33. nonpolar-amino-acid-transporting ATPase, EC 3.6.3.22
   L-Methionine [extracellular space] + H2O [cytosol] + ATP [cytosol] -> L-Methionine [cytosol] + ADP [cytosol] + Phosphate [cytosol] + H+ [cytosol]
   Genes: NQ558_RS05060 [WP_005359056.1] or (NQ558_RS05065 [WP_005359053.1] and NQ558_RS05070 [WP_040445969.1])

34. zinc transport via ABC system, EC 3.A.1.15.-, 7.2.2.s
   Zn2+ [extracellular space] + H2O [cytosol] + ATP [cytosol] -> Zn2+ [cytosol] + ADP [cytosol] + Phosphate [cytosol] + H+ [cytosol]
   Genes: NQ558_RS00785 [WP_259907596.1] or NQ558_RS00775 [WP_005359780.1] or NQ558_RS00780 [WP_242652091.1]

35. oligopeptide-transporting ATPase, EC 3.6.3.23, 3.A.1.5.-
   ala-L-asp-L [extracellular space] + H2O [cytosol] + ATP [cytosol] -> ala-L-asp-L [cytosol] + ADP [cytosol] + Phosphate [cytosol] + H+ [cytosol]
   Genes: NQ558_RS00670 [WP_040446161.1]

36. Gly-Phe ABC transporters, EC 3.A.1.5.-
   Gly-Phe [extracellular space] + H2O [cytosol] + ATP [cytosol] -> ADP [cytosol] + Phosphate [cytosol] + H+ [cytosol] + Gly-Phe [cytosol]
   Genes: NQ558_RS00670 [WP_040446161.1]

37. spermidine transport via ABC system, EC 3.6.3.31
   Spermidine [extracellular space] + H2O [cytosol] + ATP [cytosol] -> Spermidine [cytosol] + ADP [cytosol] + Phosphate [cytosol] + H+ [cytosol]
   Genes: potA [WP_005363294.1] or NQ558_RS04130 [WP_005363278.1] or NQ558_RS04125 [WP_005363292.1]

38. Pantothenate sodium symporter (periplasm)
   PAN [extracellular space] + Na+ [extracellular space] <-> PAN [cytosol] + Na+ [cytosol]
   Genes: panF [WP_005363525.1]

39. D-xylose transport in via proton symport
   Xylose [extracellular space] + H+ [extracellular space] <-> Xylose [cytosol] + H+ [cytosol]
   Genes: NQ558_RS11300 [WP_005360212.1]

40. D-methionine transport via ABC system, EC 7.4.2.j
   D-Methionine [extracellular space] + H2O [cytosol] + ATP [cytosol] -> D-Methionine [cytosol] + ADP [cytosol] + Phosphate [cytosol] + H+ [cytosol]
   Genes: NQ558_RS05065 [WP_005359053.1] and NQ558_RS05070 [WP_040445969.1]

41. Gly-Cys ABC transporters, EC 3.A.1.5.-
   Gly-Cys [extracellular space] + H2O [cytosol] + ATP [cytosol] -> ADP [cytosol] + Phosphate [cytosol] + H+ [cytosol] + Gly-Cys [cytosol]
   Genes: NQ558_RS00650 [WP_005359826.1] or NQ558_RS00670 [WP_040446161.1] or NQ558_RS00655 [WP_005359823.1]

42. putrescine transport via ABC system, EC 3.6.3.31
   Putrescine [extracellular space] + H2O [cytosol] + ATP [cytosol] -> Putrescine [cytosol] + ADP [cytosol] + Phosphate [cytosol] + H+ [cytosol]
   Genes: potA [WP_005363294.1] or NQ558_RS04130 [WP_005363278.1] or NQ558_RS04125 [WP_005363292.1]

43. Xanthine ion-coupled transport, EC 2.A.40.-.-
   XAN [extracellular space] + H+ [extracellular space] <-> XAN [cytosol] + H+ [cytosol]
   Genes: NQ558_RS06735 [WP_005363722.1]

44. oligopeptide-transporting ATPase, EC 3.6.3.23, 3.A.1.5.-
   Gly-Gln [extracellular space] + H2O [cytosol] + ATP [cytosol] -> ADP [cytosol] + Phosphate [cytosol] + H+ [cytosol] + Gly-Gln [cytosol]
   Genes: NQ558_RS00670 [WP_040446161.1]

45. riboflavin transport in via proton symport
   Riboflavin [extracellular space] + H+ [extracellular space] <-> H+ [cytosol] + Riboflavin [cytosol]
   Genes: NQ558_RS12520 [WP_005362064.1]

46. iron (II) transport via diffusion (extracellular to periplasm)
   Fe2+ [cytosol] <-> Fe2+ [extracellular space]
   Genes: feoB [WP_040446981.1] or feoB [WP_005359859.1]

47. monosaccharide-transporting ATPase, EC 3.6.3.17
   Thyminose [extracellular space] + H2O [cytosol] + ATP [cytosol] -> Thyminose [cytosol] + ADP [cytosol] + Phosphate [cytosol] + H+ [cytosol]
   Genes: NQ558_RS02760 [WP_005361321.1] and NQ558_RS02765 [WP_005361319.1]

48. Maltose-ABC transport, EC 3.6.3.18, 3.6.3.19, 3.A.1.1.-
   H2O [cytosol] + ATP [cytosol] + Maltose [extracellular space] -> ADP [cytosol] + Phosphate [cytosol] + H+ [cytosol] + Maltose [cytosol]
   Genes: WP_050751000.1 or NQ558_RS10940 [WP_259907569.1] or NQ558_RS10935 [WP_005360374.1] or NQ558_RS07135 [WP_050750994.1] or NQ558_RS03960 [WP_005363340.1] or NQ558_RS05630 [WP_242652073.1]

49. formate transport in via proton symport
   Formate [extracellular space] + H+ [extracellular space] <-> Formate [cytosol] + H+ [cytosol]
   Genes: NQ558_RS09760 [WP_005360869.1]

50. Gly-Try ABC transporters, EC 3.A.1.5.-
   Gly-Tyr [extracellular space] + H2O [cytosol] + ATP [cytosol] -> ADP [cytosol] + Phosphate [cytosol] + H+ [cytosol] + Gly-Tyr [cytosol]
   Genes: NQ558_RS00670 [WP_040446161.1]

51. Proton sodium antiport
   H+ [cytosol] + Na+ [extracellular space] <-> H+ [extracellular space] + Na+ [cytosol]
   Genes: NQ558_RS02075 [WP_005361915.1] or NQ558_RS00710 [WP_005359803.1] or NQ558_RS00710 [WP_005359803.1] or NQ558_RS04400 [WP_005363167.1]

52. cobalt (Co+2) transport via diffusion (extracellular to periplasm)
   Co2+ [cytosol] <-> Co2+ [extracellular space]
   Genes: NQ558_RS05260 [WP_005358957.1]

53. L-methionine S-oxide transport via ABC system
   L-Methionine S-oxide [extracellular space] + H2O [cytosol] + ATP [cytosol] -> L-Methionine S-oxide [cytosol] + ADP [cytosol] + Phosphate [cytosol] + H+ [cytosol]
   Genes: NQ558_RS05065 [WP_005359053.1] and NQ558_RS05070 [WP_040445969.1]

54. Mercury (Hg+2) ABC transporter (periplasm)
   Hg2+ [cytosol] + H2O [cytosol] + ATP [cytosol] -> Hg2+ [extracellular space] + ADP [cytosol] + Phosphate [cytosol] + H+ [cytosol]
   Genes: NQ558_RS00930 [WP_005362596.1] or NQ558_RS00915 [WP_005362599.1] or NQ558_RS08835 [WP_005358519.1]

55. oligopeptide-transporting ATPase, EC 3.6.3.23, 3.A.1.5.-
   Ala-Leu [extracellular space] + H2O [cytosol] + ATP [cytosol] -> ADP [cytosol] + Phosphate [cytosol] + H+ [cytosol] + Ala-Leu [cytosol]
   Genes: NQ558_RS00670 [WP_040446161.1]

56. oligopeptide-transporting ATPase, EC 3.6.3.23
   gly-asp-L [extracellular space] + H2O [cytosol] + ATP [cytosol] -> ADP [cytosol] + Phosphate [cytosol] + H+ [cytosol] + gly-asp-L [cytosol]
   Genes: NQ558_RS00670 [WP_040446161.1]

57. phosphate transport in/out via three Na+ symporter, EC 2.A.58.-.-
   Phosphate [extracellular space] + 3 Na+ [extracellular space] <-> Phosphate [cytosol] + 3 Na+ [cytosol]
   Genes: NQ558_RS00725 [WP_005359798.1] or NQ558_RS11595 [WP_040446266.1]

58. Dipeptide transport via ABC system (gly-pro-L), EC 3.A.1.5.-
   gly-pro-L [extracellular space] + H2O [cytosol] + ATP [cytosol] -> ADP [cytosol] + Phosphate [cytosol] + H+ [cytosol] + gly-pro-L [cytosol]
   Genes: NQ558_RS00670 [WP_040446161.1]

59. sulfate transport in via proton symport, EC 2.A.53.-.-
   Sulfate [extracellular space] + H+ [extracellular space] <-> Sulfate [cytosol] + H+ [cytosol]
   Genes: NQ558_RS01370 [WP_005362441.1]

60. Gly-Leu ABC transporters, EC 3.A.1.5.-
   Gly-Leu [extracellular space] + H2O [cytosol] + ATP [cytosol] -> ADP [cytosol] + Phosphate [cytosol] + H+ [cytosol] + Gly-Leu [cytosol]
   Genes: NQ558_RS00670 [WP_040446161.1]

61. Biotin ABC transporter
   BIOT [extracellular space] + H2O [cytosol] + ATP [cytosol] -> ADP [cytosol] + Phosphate [cytosol] + H+ [cytosol] + BIOT [cytosol]
   Genes: NQ558_RS06195 [WP_005363559.1]

62. potassium transport out via proton antiport, EC 2.A.37.-.-
   H+ [extracellular space] + K+ [cytosol] <-> H+ [cytosol] + K+ [extracellular space]
   Genes: NQ558_RS05390 [WP_005358901.1]

63. choline transport via proton symport (periplasm)
   Choline [extracellular space] + H+ [extracellular space] <-> H+ [cytosol] + Choline [cytosol]
   Genes: NQ558_RS10255 [WP_005360656.1]

64. Dipeptide transport via ABC system (gly-glu)
   gly-glu-L [extracellular space] + H2O [cytosol] + ATP [cytosol] -> ADP [cytosol] + Phosphate [cytosol] + H+ [cytosol] + gly-glu-L [cytosol]
   Genes: NQ558_RS00670 [WP_040446161.1]

65. oligopeptide-transporting ATPase, EC 3.6.3.23, 3.A.1.5.-
   Ala-Gln [extracellular space] + H2O [cytosol] + ATP [cytosol] -> ADP [cytosol] + Phosphate [cytosol] + H+ [cytosol] + Ala-Gln [cytosol]
   Genes: NQ558_RS00670 [WP_040446161.1]

66. Uracil permease, EC 2.A.40.-.-
   Uracil [extracellular space] + H+ [extracellular space] <-> H+ [cytosol] + Uracil [cytosol]
   Genes: NQ558_RS04190 [WP_005363264.1]

67. Dipeptide transport via ABC system (met-ala), EC 3.A.1.5.-
   met-L-ala-L [extracellular space] + H2O [cytosol] + ATP [cytosol] -> ADP [cytosol] + Phosphate [cytosol] + H+ [cytosol] + met-L-ala-L [cytosol]
   Genes: NQ558_RS00670 [WP_040446161.1]

68. Dipeptide transport via ABC system (gly-asn), EC 3.A.1.5.-
   gly-asn-L [extracellular space] + H2O [cytosol] + ATP [cytosol] -> gly-asn-L [cytosol] + ADP [cytosol] + Phosphate [cytosol] + H+ [cytosol]
   Genes: NQ558_RS00670 [WP_040446161.1]

69. Potassium uptake, EC 1.A.1.-.-
   K+ [extracellular space] <-> K+ [cytosol]
   Genes: NQ558_RS09215 [WP_005359453.1]

70. oligopeptide-transporting ATPase, EC 3.6.3.23, 3.A.1.5.-
   Ala-His [extracellular space] + H2O [cytosol] + ATP [cytosol] -> ADP [cytosol] + Phosphate [cytosol] + H+ [cytosol] + Ala-His [cytosol]
   Genes: NQ558_RS00670 [WP_040446161.1]

71. D-alanyl-D-alanine (DalaDala) transport via ABC system (periplasm), EC 3.6.3.23
   Ala-Ala [extracellular space] + H2O [cytosol] + ATP [cytosol] -> ADP [cytosol] + Phosphate [cytosol] + H+ [cytosol] + Ala-Ala [cytosol]
   Genes: NQ558_RS00660 [WP_005359821.1] or NQ558_RS00665 [WP_040446163.1] or NQ558_RS00670 [WP_040446161.1]

72. H2Ot5
   H2O [cytosol] -> H2O [extracellular space]

73. ATP phosphohydrolase (ferric-ion-transporting), EC 3.6.3.30, 7.2.2.e
   fe3 [extracellular space] + H2O [cytosol] + ATP [cytosol] -> fe3 [cytosol] + ADP [cytosol] + Phosphate [cytosol] + H+ [cytosol]

74. O2 transport via diffusion
   O2 [extracellular space] <-> O2 [cytosol]

75. CO2 transporter via diffusion
   CO2 [extracellular space] <-> CO2 [cytosol]

76. Transport of 7,8-diaminononanoate, extracellular
   7-8-Diaminononanoate [cytosol] + H+ [cytosol] -> H+ [extracellular space] + 7-8-Diaminononanoate [extracellular space]

77. Transport of deoxyadenosine, extracellular
   H+ [extracellular space] + Deoxyadenosine [extracellular space] -> H+ [cytosol] + Deoxyadenosine [cytosol]

78. Heme transport via ABC system
   H2O [cytosol] + ATP [cytosol] + Heme [extracellular space] -> ADP [cytosol] + Phosphate [cytosol] + Heme [cytosol] + H+ [cytosol]

79. Thiamine transporter
   H+ [extracellular space] + Thiamin [extracellular space] -> H+ [cytosol] + Thiamin [cytosol]

80. L-lysine transport in via proton symport (periplasm)
   L-Lysine [extracellular space] + H+ [extracellular space] -> L-Lysine [cytosol] + H+ [cytosol]

81. L-tryptophan transport in via proton symport, EC 2.A.3.1.-
   L-Tryptophan [extracellular space] + H+ [extracellular space] -> L-Tryptophan [cytosol] + H+ [cytosol]

82. NADP transporter
   NADP [extracellular space] -> NADP [cytosol]

83. manganese transport in via proton symport, EC 2.A.55.-.-
   Mn2+ [extracellular space] + H+ [extracellular space] -> Mn2+ [cytosol] + H+ [cytosol]

84. Transport of 8-amino-7-oxononanoate, extracellular
   H+ [extracellular space] + 8-Amino-7-oxononanoate [extracellular space] -> H+ [cytosol] + 8-Amino-7-oxononanoate [cytosol]

85. folate transport via proton simport
   H+ [extracellular space] + Folate [extracellular space] -> H+ [cytosol] + Folate [cytosol]

86. 1,2 diacylglycerol transport via flipping (periplasm to cytoplasm, n-C18:0)
   1,2-Diacyl-sn-glycerol dioctadecanoyl [extracellular space] -> 1,2-Diacyl-sn-glycerol dioctadecanoyl [cytosol]

87. Reduced glutathione via ABC system (periplasm), EC 7.4.2.i
   H2O [cytosol] + ATP [cytosol] + GSH [extracellular space] -> ADP [cytosol] + Phosphate [cytosol] + GSH [cytosol] + H+ [cytosol]

88. Chloride/proton antiport
   H+ [cytosol] + 2 Cl- [extracellular space] -> H+ [extracellular space] + 2 Cl- [cytosol]

89. TRANS-RXNBWI-115525
   H+ [cytosol] + fe3 [extracellular space] -> H+ [extracellular space] + fe3 [cytosol]

90. Copper transport via ABC system
   Cu2+ [extracellular space] + H2O [cytosol] + ATP [cytosol] -> Cu2+ [cytosol] + ADP [cytosol] + Phosphate [cytosol] + H+ [cytosol]
   Genes: NQ558_RS00930 [WP_005362596.1] or NQ558_RS00915 [WP_005362599.1] or NQ558_RS08835 [WP_005358519.1]

91. Copper-transporting ATPase, EC 3.6.3.-, 3.6.3.4, 3.A.3.-.-
   H2O [cytosol] + ATP [cytosol] + Cu2+ [cytosol] -> ADP [cytosol] + Phosphate [cytosol] + Cu2+ [extracellular space] + H+ [cytosol]
   Genes: NQ558_RS00930 [WP_005362596.1] or NQ558_RS00915 [WP_005362599.1] or NQ558_RS08835 [WP_005358519.1]

92. monosaccharide-transporting ATPase, EC 3.6.3.17
   D-Ribose [extracellular space] + H2O [cytosol] + ATP [cytosol] -> ADP [cytosol] + Phosphate [cytosol] + H+ [cytosol] + D-Ribose [cytosol]
   Genes: NQ558_RS02760 [WP_005361321.1] and NQ558_RS02765 [WP_005361319.1]

93. D-ribose transport out via ABC system, EC 3.A.1.2.-
   H2O [cytosol] + ATP [cytosol] + D-Ribose [cytosol] -> ADP [cytosol] + Phosphate [cytosol] + H+ [cytosol] + D-Ribose [extracellular space]
   Genes: NQ558_RS02760 [WP_005361321.1] and NQ558_RS02765 [WP_005361319.1]

94. magnesium transport in/out via permease (no H+), EC 1.A.35.-.-
   Mg [cytosol] <-> Mg [extracellular space]
   Genes: NQ558_RS05260 [WP_005358957.1]

95. Mg2+-importing ATPase, EC 3.6.3.2, 7.2.2.m
   H2O [cytosol] + ATP [cytosol] + Mg [extracellular space] -> ADP [cytosol] + Phosphate [cytosol] + H+ [cytosol] + Mg [cytosol]

96. magnesium (Mg+2) transport in/out via proton antiport (periplasm)
   2 H+ [cytosol] + Mg [extracellular space] -> 2 H+ [extracellular space] + Mg [cytosol]

97. cytochrome-aa oxidase (2 protons translocated)
   cytochrome-aa-red [cytosol] + 0.5 O2 [cytosol] + 4 H+ [cytosol] -> cytochrome-aa-ox [cytosol] + H2O [cytosol] + 2 H+ [extracellular space]

98. cytochrome-aa reductase (menaquinol: 2 protons)
   Menaquinol 8 [cytosol] + cytochrome-aa-ox [cytosol] -> 2 H+ [extracellular space] + Menaquinone 8 [cytosol] + cytochrome-aa-red [cytosol]